One subsystem of Borkfalkia_sp904373255_corn_gapFilled_adapted (ParkinsonLab/Chicken_microbiome), a genome-scale metabolic model of an organism or community that the file does not name: 4 reactions and 1 gene.

reaction | equation | compartment | EC | gene rule | PMID
L-methionine methanethiol-lyase (deaminating;2-oxobutanoate-forming) | H2O + L-Methionine => NH3 + MTTL + 2-Oxobutyrate | cytosol | 4.4.1.11 | k141_54_3398_4639 | -
Selenomethionine methanethiol-lyase (deaminating) | H2O + Selenomethionine <=> NH3 + 2-Oxobutyrate + Methaneselenol | cytosol | 4.4.1.11 | k141_54_3398_4639 | -
L-methionine methanethiol-lyase | L-Methionine <=> MTTL + 2-Aminobut-2-enoate | cytosol | 4.4.1.11 | k141_54_3398_4639 | -
2-Aminobut-2-enoate aminohydrolase (spontaneous) | H2O + 2-Aminobut-2-enoate => NH3 + 2-Oxobutyrate | cytosol | 4.4.1.11 | k141_54_3398_4639 | -

Subsystem: dimethyl sulfide biosynthesis from methionine